AGORA 1.03 Clostridium citroniae WAL-17108: Propanoate metabolism
Organism: Clostridium citroniae WAL-17108
8 reactions and 20 genes.

reaction | equation | compartment | EC | gene rule | PMID
2-Hydroxybutyrate:NAD+ Oxidoreductase | 2-Hydroxybutyrate + NAD+ <=> 2-Oxobutanoate + H+ + NADH | cytosol | 1.1.1.27 | g.27477.CDS.4610 | -
2-Oxobutanoate formate lyase | 2-Oxobutanoate + CoA => Formate + Propanoyl-CoA | cytosol | 2.3.1, 2.3.1.54 | g.27477.CDS.4175 or g.27477.CDS.4187 or g.27477.CDS.59 or g.27477.CDS.247 or g.27477.CDS.5134 | -
Phosphate acetyltransferase | phosphate + Propanoyl-CoA => CoA + Propanoyl phosphate | cytosol | 2.3.1.222, 2.3.1.8 | g.27477.CDS.5584 or g.27477.CDS.3527 or g.27477.CDS.2743 | -
Propionate kinase | ADP + Propanoyl phosphate <=> ATP + propionate | cytosol | 2.7.2.15 | g.27477.CDS.5725 or g.27477.CDS.6087 | -
S 2 Methyl 3 oxopropanoyl CoA pyruvate carboxyltransferase | (S)-methylmalonyl-CoA(5-) + pyruvate <=> Oxaloacetate + Propanoyl-CoA | cytosol | - | g.27477.CDS.250 | -
Malonyl CoA pyruvate carboxytransferase | Malonyl-CoA + pyruvate <=> Acetyl-CoA + Oxaloacetate | cytosol | - | g.27477.CDS.250 | -
Acetoacetyl Coenzyme A:Acetate Coa-Transferase | acetoacetate + ATP + CoA => Acetoacetyl-CoA + AMP + Diphosphate | cytosol | 6.2.1.16 | (g.27477.CDS.6061 or g.27477.CDS.1620 or g.27477.CDS.2584 or g.27477.CDS.2570 or g.27477.CDS.3366 or g.27477.CDS.2877 or g.27477.CDS.4567) and unknown gene | -
3-Oxopropanoate:NADP+ oxidoreductase (decarboxylating, CoA-acetylating) | CoA + 3-oxopropanoate + NADP+ <=> H+ + Malonyl-CoA + NADPH | cytosol | - | g.27477.CDS.346 | -

Genes: g.27477.CDS.4610, g.27477.CDS.6061, g.27477.CDS.1620, g.27477.CDS.2584, g.27477.CDS.2570, g.27477.CDS.3366, g.27477.CDS.2877, g.27477.CDS.4567, g.27477.CDS.250, g.27477.CDS.346, g.27477.CDS.4175, g.27477.CDS.4187, g.27477.CDS.59, g.27477.CDS.247, g.27477.CDS.5134, g.27477.CDS.5725, g.27477.CDS.6087, g.27477.CDS.5584, g.27477.CDS.3527, g.27477.CDS.2743